Glycine, serine, alanine, and threonine metabolism in Streptococcus equi subsp zooepidemicus BHS5
Subsystem of AGORA2 Streptococcus equi subsp zooepidemicus BHS5, a genome-scale metabolic model of Streptococcus equi subsp zooepidemicus BHS5, version 2.01. It holds 7 reactions and 6 genes.

1. aspartate kinase, irreversible
   L-aspartate + ATP → 4-Phospho-L-aspartate + ADP  (cytosol)
   Genes: 681573.3.1933.peg

2. aspartate-semialdehyde dehydrogenase, EC 1.2.1.11
   L-Aspartate 4-semialdehyde + NADP+ + phosphate ⇌ 4-Phospho-L-aspartate + H+ + NADPH  (cytosol)
   Genes: 681573.3.720_2.peg

3. Glycine Hydroxymethyltransferase, Reversible, EC 2.1.2.1
   L-serine + 5,6,7,8-Tetrahydrofolate ⇌ Glycine + H2O + 5,10-Methylenetetrahydrofolate  (cytosol)
   Genes: 681573.3.791.peg

4. homoserine dehydrogenase (NADH), EC 1.1.1.3
   L-homoserine + NAD+ ⇌ L-Aspartate 4-semialdehyde + H+ + NADH  (cytosol)
   Genes: 681573.3.831.peg

5. homoserine dehydrogenase (NADPH), EC 1.1.1.3
   L-homoserine + NADP+ ⇌ L-Aspartate 4-semialdehyde + H+ + NADPH  (cytosol)
   Genes: 681573.3.831.peg

6. homoserine kinase, EC 2.7.1.39
   ATP + L-homoserine → ADP + H+ + O-phosphonato-L-homoserine(2-)  (cytosol)
   Genes: 681573.3.830_6.peg

7. Threonine Synthase, EC 4.2.3.1
   H2O + O-phosphonato-L-homoserine(2-) → phosphate + L-threonine  (cytosol)
   Genes: 681573.3.82.peg